One subsystem of Path2Models BMID000000140214, a genome-scale metabolic model of Sulfurihydrogenibium azorense (strain Az-Fu1 / DSM 15241 / OCM 825): 15 reactions and 25 genes.
The model assigns no subsystems; reactions are grouped by the KEGG pathway of their KEGG reaction, so a group may be only a fragment of its pathway. Arrows are two-way because the pipeline did not curate directions.

1. D-fructose-1,6-bisphosphate D-glyceraldehyde-3-phosphate-lyase (glycerone-phosphate-forming), EC 4.1.2.13
   D-fructofuranose 1,6-bisphosphate(4-) ⇌ D-glyceraldehyde 3-phosphate + glycerone phosphate  (intracellular)
   Genes: SULAZ_0629 or MetaCyc_GHRE_627_MONOMER or MetaCyc_GHRE_1501_MONOMER

2. 2-deoxy-D-ribose-5-phosphate acetaldehyde-lyase (D-glyceraldehyde-3-phosphate-forming), EC 4.1.2.4
   D-glyceraldehyde 3-phosphate + acetaldehyde ⇌ 2-deoxy-D-ribofuranose 5-phosphate(2-)  (intracellular)
   Genes: SULAZ_1384 or MetaCyc_GHRE_1381_MONOMER

3. 2-deoxy-D-ribose 1-phosphate 1,5-phosphomutase, EC 5.4.2.7
   2-deoxy-alpha-D-ribose 1-phosphate(2-) ⇌ 2-deoxy-D-ribofuranose 5-phosphate(2-)  (intracellular)
   Genes: MetaCyc_GHRE_1140_MONOMER

4. Sedoheptulose-7-phosphate:D-glyceraldehyde-3-phosphate glycolaldehyde transferase, EC 2.2.1.1
   sedoheptulose 7-phosphate(2-) + D-glyceraldehyde 3-phosphate ⇌ D-xylulose 5-phosphate(2-) + D-ribose 5-phosphate  (intracellular)
   Genes: SULAZ_1544 or SULAZ_1545 or MetaCyc_GHRE_1541_MONOMER or MetaCyc_GHRE_1542_MONOMER

5. ATP:D-ribose-5-phosphate diphosphotransferase, EC 2.7.6.1
   H(+) + AMP + 5-phosphoribosyl diphosphate ⇌ ATP + D-ribose 5-phosphate  (intracellular)
   Genes: SULAZ_0218 or MetaCyc_GHRE_216_MONOMER

6. D-ribose-5-phosphate aldose-ketose-isomerase, EC 5.3.1.20, 5.3.1.6
   D-ribulose 5-phosphate(2-) ⇌ D-ribose 5-phosphate  (intracellular)
   Genes: SULAZ_1481 or MetaCyc_GHRE_1478_MONOMER

7. D-Ribulose-5-phosphate 3-epimerase, EC 5.1.3.1
   D-xylulose 5-phosphate(2-) ⇌ D-ribulose 5-phosphate(2-)  (intracellular)
   Genes: SULAZ_1055 or MetaCyc_GHRE_1054_MONOMER

8. D-Fructose 6-phosphate:D-glyceraldehyde-3-phosphate glycolaldehyde transferase, EC 2.2.1.1
   D-xylulose 5-phosphate(2-) + D-erythrose 4-phosphate(2-) ⇌ D-glyceraldehyde 3-phosphate + beta-D-fructofuranose 6-phosphate(2-)  (intracellular)
   Genes: SULAZ_1544 or SULAZ_1545 or MetaCyc_GHRE_1541_MONOMER or MetaCyc_GHRE_1542_MONOMER

9. sedoheptulose-7-phosphate:D-glyceraldehyde-3-phosphate glyceronetransferase, EC 2.2.1.2
   D-erythrose 4-phosphate(2-) + beta-D-fructofuranose 6-phosphate(2-) ⇌ sedoheptulose 7-phosphate(2-) + D-glyceraldehyde 3-phosphate  (intracellular)
   Genes: SULAZ_0768 or MetaCyc_GHRE_766_MONOMER

10. D-glyceraldehyde 3-phosphate:NADP+ oxidoreductase, EC 1.2.1.9
   H2O + NADP(+) + D-glyceraldehyde 3-phosphate ⇌ 2 H(+) + 3-phospho-D-glycerate + NADPH  (intracellular)
   Genes: MetaCyc_GHRE_207_MONOMER

11. ATP:D-fructose-6-phosphate 1-phosphotransferase, EC 2.7.1.11
   H(+) + D-fructofuranose 1,6-bisphosphate(4-) + ADP ⇌ ATP + beta-D-fructofuranose 6-phosphate(2-)  (intracellular)
   Genes: SULAZ_0890 or SULAZ_1502 or MetaCyc_GHRE_888_MONOMER

12. D-Fructose-1,6-bisphosphate 1-phosphohydrolase, EC 3.1.3.11
   H2O + D-fructofuranose 1,6-bisphosphate(4-) ⇌ beta-D-fructofuranose 6-phosphate(2-) + phosphate  (intracellular)
   Genes: SULAZ_1502 or SULAZ_0890 or MetaCyc_GHRE_1499_MONOMER

13. alpha-D-Glucose 6-phosphate ketol-isomerase, EC 5.3.1.9
   beta-D-fructofuranose 6-phosphate(2-) ⇌ alpha-D-glucose 6-phosphate(2-)  (intracellular)
   Genes: SULAZ_0367 or MetaCyc_GHRE_365_MONOMER

14. alpha-D-Glucose 6-phosphate ketol-isomerase, EC 5.1.3.15, 5.3.1.9
   alpha-D-glucose 6-phosphate(2-) ⇌ beta-D-glucose 6-phosphate(2-)  (intracellular)
   Genes: SULAZ_0367

15. ADP:D-fructose-6-phosphate 1-phosphotransferase, EC 2.7.1.146
   H(+) + AMP + D-fructofuranose 1,6-bisphosphate(4-) ⇌ ADP + beta-D-fructofuranose 6-phosphate(2-)  (intracellular)
   Genes: SULAZ_0890 or SULAZ_1502

Subsystem: Pentose phosphate pathway